Pathway: Arginine biosynthesis - Helicobacter pylori HUP-B14
KEGG pathway hcn00220
Organism: Helicobacter pylori HUP-B14 (Prokaryotes > Bacteria > Campylobacterota > Helicobacter)
Derived from the reference map by orthology, which does not show that the pathway is active here.
Class: Metabolism > Amino acid metabolism

Reactions:
Ammonia => L-Glutamine. ATP + L-Glutamate + Ammonia <=> ADP + Orthophosphate + L-Glutamine (R00253, EC 6.3.1.2). Catalysed by glutamine synthetase: HPB14_04020.
L-Glutamine => Carbamoyl phosphate. 2 ATP + L-Glutamine + HCO3- + H2O <=> 2 ADP + Orthophosphate + L-Glutamate + Carbamoyl phosphate (R00575, EC 6.3.5.5). Catalysed by carbamoyl-phosphate synthase large subunit: carB (HPB14_04470); carbamoyl-phosphate synthase small subunit: HPB14_05870.
L-Arginine => L-Ornithine + Urea. L-Arginine + H2O <=> L-Ornithine + Urea (R00551, EC 3.5.3.1). Catalysed by arginase: HPB14_07410.
L-Glutamate <=> Ammonia. L-Glutamate + NADP+ + H2O <=> 2-Oxoglutarate + Ammonia + NADPH + H+ (R00248, EC 1.4.1.4). Catalysed by glutamate dehydrogenase (NADP+): HPB14_05010.
L-Glutamine => Ammonia. L-Glutamine + H2O <=> L-Glutamate + Ammonia (R00256, EC 6.3.5.5). Catalysed by carbamoyl-phosphate synthase large subunit: carB; carbamoyl-phosphate synthase small subunit: HPB14_05870.
Urea => Ammonia + HCO3-. Urea + 2 H2O <=> HCO3- + 2 Ammonia (R13420, EC 3.5.1.5). Catalysed by urease subunit alpha: ureB (HPB14_00355); urease subunit gamma/beta: HPB14_00360.
2-Oxoglutarate => L-Glutamate. L-Aspartate + 2-Oxoglutarate <=> Oxaloacetate + L-Glutamate (R00355, EC 2.6.1.1). Catalysed by aspartate aminotransferase: HPB14_03325.
